2015_08_06_model (marichards/methanococcus): Folate Biosynthesis
Organism: an organism or community that the file does not name
6 reactions and 2 genes.

1. GTP 7,8-8,9-dihydrolase (rxn00302_c0), EC 3.5.4.16
   H2O + GTP => Formamidopyrimidine_nucleoside_triphosphate  (cytosol)
   Genes: mmp0034

2. Formamidopyrimidine nucleoside triphosphate 7,8-8,9-dihydrolase (rxn03419_c0), EC 3.5.4.16
   H2O + Formamidopyrimidine_nucleoside_triphosphate <=> H + 2_5-Diaminopyrimidine_nucleoside_triphosphate + Formate  (cytosol)
   Genes: mmp0034

3. GTP 7,8-8,9-dihydrolase (rxn03421_c0), EC 3.5.4.16, 6.-.-.-
   2_5-Diaminopyrimidine_nucleoside_triphosphate <=> 2_5-Diamino-6-5'-triphosphoryl-3'_4'-trihydroxy-2'-oxopentyl-_amino-4-oxopyrimidine  (cytosol)
   Genes: mmp0034

4. 2-Amino-4-hydroxy-6-(erythro-1,2,3-trihydroxypropyl) (rxn03174_c0), EC 3.5.4.16
   2_5-Diamino-6-5'-triphosphoryl-3'_4'-trihydroxy-2'-oxopentyl-_amino-4-oxopyrimidine => H2O + 7_8-Dihydroneopterin_3'-triphosphate  (cytosol)
   Genes: mmp0034

5. GTP 7,8-8,9-dihydrolase (rxn00299_c0), EC 3.5.4.16
   H2O + GTP => H + Formate + 7_8-Dihydroneopterin_3'-triphosphate  (cytosol)
   Genes: mmp0034

6. dUTP nucleotidohydrolase (rxn01519_c0), EC 3.6.1.19, 3.6.1.23
   H2O + dUTP => PPi + dUMP  (cytosol)
   Genes: mmp1075